# Fructose and mannose metabolism - Methylocystis sp. SB2
KEGG pathway mesz00051
Organism: Methylocystis sp. SB2 (Prokaryotes > Bacteria > Alphaproteobacteria > Methylocystis)
Projected from a reference pathway through KEGG orthologs, so not all of it need apply to this organism.
Only part of this genome's gene assignments is listed here.
Class: Metabolism > Carbohydrate metabolism

Reactions
- GDP-mannose => GDP-4-dehydro-6-deoxy-D-mannose. GDP-mannose <=> GDP-4-dehydro-6-deoxy-D-mannose + H2O (R00888, EC 4.2.1.47). Catalysed by GDPmannose 4,6-dehydratase: gmd (LNB28_09425).
- D-Fructose 1,6-bisphosphate => D-Fructose 6-phosphate. D-Fructose 1,6-bisphosphate + H2O <=> D-Fructose 6-phosphate + Orthophosphate (R00762, EC 3.1.3.11). Catalysed by fructose-1,6-bisphosphatase II / sedoheptulose-1,7-bisphosphatase: glpX (LNB28_00560).
- D-Fructose 1,6-bisphosphate <=> D-Glyceraldehyde 3-phosphate. D-Fructose 1,6-bisphosphate <=> Glycerone phosphate + D-Glyceraldehyde 3-phosphate (R01068, EC 4.1.2.13). Catalysed by fructose-bisphosphate aldolase, class II: fba (LNB28_07745).
- D-Glyceraldehyde 3-phosphate <=> Glycerone phosphate (R01015, EC 5.3.1.1). Catalysed by triosephosphate isomerase (TIM): tpiA (LNB28_16385).
- D-Fructose 1-phosphate <=> Glycerone phosphate + D-Glyceraldehyde (R02568, EC 4.1.2.13). Catalysed by fructose-bisphosphate aldolase, class II: fba.

Modules complete in this genome
- GDP-D-Rha biosynthesis, GDP-Man => GDP-D-Rha (M01018)
